One subsystem of KBase model GCF_000025565.1, a genome-scale metabolic model of Enterobacter cloacae subsp. cloacae ATCC 13047: 7 reactions and 7 genes.
The model file names no subsystems; reactions are grouped by the subsystem or pathway that their identifiers have in BiGG, VMH, KEGG or MetaCyc, so a group may be only a fragment of its pathway.

1. Biotin synthase, EC 2.8.1.6
   S-Adenosyl-L-methionine + S + Dethiobiotin => L-Methionine + H+ + BIOT + 5'-Deoxyadenosine  (cytosol)
   Genes: ECL_02961

2. Biotin sulfoxide reductase
   NADH + H+ + d-biotin d-sulfoxide <=> H2O + NAD + BIOT  (cytosol)
   Genes: ECL_00222

3. 2C-methyl-D-erythritol 2,4 cyclodiphosphate dehydratase
   NADH + H+ + 2-C-methyl-D-erythritol2-4-cyclodiphosphate => H2O + NAD + 1-Hydroxy-2-methyl-2-butenyl 4-diphosphate  (cytosol)
   Genes: ECL_03857

4. protoporphyrinogen oxidase (anaerobic), EC 1.3.3.4
   3 Fumarate + ProtoporphyrinogenIX <=> 3 Succinate + Protoporphyrin  (cytosol)
   Genes: ECL_04947

5. thiazole phosphate synthesis
   ATP + L-Tyrosine + L-Cysteine + 1-deoxy-D-xylulose5-phosphate => H2O + CO2 + PPi + AMP + L-Alanine + 2 H+ + 4-Methyl-5--2-phosphoethyl-thiazole + 4-Hydroxy-benzylalcohol  (cytosol)
   Genes: ECL_00253 and ECL_00252 and ECL_00251

6. S-adenosylmethione:2-demethylmenaquinone methyltransferase
   S-Adenosyl-L-methionine + 2-Demethylmenaquinone 8 => S-Adenosyl-homocysteine + H+ + Menaquinone 8  (cytosol)

7. 4-amino-2-methyl-5-phosphomethylpyrimidine synthetase
   H2O + NAD + AIR => NADH + 2 Formate + 4 H+ + 4-Amino-5-phosphomethyl-2-methylpyrimidine  (cytosol)

Subsystem: Cofactor and Prosthetic Group Biosynthesis